Organism: Escherichia coli
Category: Metabolic

Description:
Phospholipids are membrane components in E. coli. The major phospholipids of E. coli are phosphatidylethanolamine, phosphatidylglycerol and cardiolipin. All phospholipids contain sn-glycerol-3-phosphate esterified with fatty acids at the sn-1 and sn-2 positions. The reaction starts from a glycerone phosphate (dihydroxyacetone phosphate) produced in glycolysis. The glycerone phosphate is transformed to a sn-glycerol 3-phosphate (glycerol 3 phosphate) by NADPH driven glycerol-3-phosphate dehydrogenase. Sn-glycerol 3-phosphate is transformed to a 1-acyl-sn-glycerol 3-phosphate(1-oleyl-2-lyso-phosphatidate , 1-palmitoylglycerol 3-phosphate , 1-stearoyl-sn-glycerol 3-phosphate). This can be achieve by a sn-glycerol-3-phosphate 1-0-acyltransferase that interacts either with a long-chain acyl-CoA or with an acyl-[acp]. The 1-acyl-sn-glycerol 3-phosphate is transformed into a 1,2-diacyl-sn-glycerol 3-phosphate through a 1-acylglycerol-3-phosphate O-acyltransferase. This compound is then converted into a CPD-diacylglycerol through a CTP (phosphatidate cytididyltransferase. CPD-diacylglycerol can be transformed either to a L-1-phosphatidylserine or a L-1-phosphatidylglycerol-phosphate through a phosphatidylserine synthase or a phosphatidylglycerophosphate synthase respectively. The L-1-phosphatidylserine transforms into L-1-phosphatidylethanolamine through a phosphatidylserine decarboxylase, o the other hand L-1-phosphatidylglycerol-phosphate gets transformed into a L-1-phosphatidyl-glycerol through a phosphatidylglycerophosphatase. These 2 products combines produce a cardiolipin and a ethanolamine. The L-1 phosphatidyl-glycerol can also interact with cardiolipin synthase resulting in a glycerol and a cardiolipin.

References:
PMID 26443744

Pathway: Phospholipid Biosynthesis CL(14:1(9Z)/14:1(11Z)/20:1(13Z)/24:0) (PW759783)